One subsystem of Path2Models BMID000000141636, a genome-scale metabolic model of Streptococcus pneumoniae (strain CGSP14): 1 reaction and 4 genes.
The model assigns no subsystems; reactions are grouped by the KEGG pathway of their KEGG reaction, so a group may be only a fragment of its pathway. Arrows are two-way because the pipeline did not curate directions.

1. Acetyl-CoA:carbon-dioxide ligase (ADP-forming), EC 6.4.1.2
   H(+) + malonyl-CoA(5-) + ADP + phosphate <=> acetyl-CoA(4-) + ATP + bicarbonate  (intracellular)
   Genes: SPCG_0421 or SPCG_0423 or SPCG_0424 or SPCG_0425

Subsystem: Tetracycline biosynthesis